Glyoxylate and dicarboxylate metabolism in Brachyspira pilosicoli (strain ATCC BAA-1826 / 95/1000)
Subsystem of Path2Models BMID000000140433, a genome-scale metabolic model of Brachyspira pilosicoli (strain ATCC BAA-1826 / 95/1000). It holds 20 reactions and 28 genes.
The model assigns no subsystems; reactions are grouped by the KEGG pathway of their KEGG reaction, so a group may be only a fragment of its pathway. Arrows are two-way because the pipeline did not curate directions.

1. isocitrate hydro-lyase (cis-aconitate-forming), EC 4.2.1.3
   H2O + cis-aconitate(3-) ⇌ isocitrate(3-)  (intracellular)
   Genes: BP951000_RS01805 [BP951000_0370]
   KEGG R01900

2. citrate hydro-lyase (cis-aconitate-forming), EC 4.2.1.3, 4.2.1.4
   H2O + cis-aconitate(3-) ⇌ citrate  (intracellular)
   Genes: BP951000_RS01805 [BP951000_0370] or MetaCyc_GHZ5_369_MONOMER
   KEGG R01325

3. acetyl-CoA:oxaloacetate C-acetyltransferase (thioester-hydrolysing), EC 2.3.3.1, 2.3.3.3, 4.1.3.7
   H2O + acetyl-CoA(4-) + oxaloacetate ⇌ H(+) + CoA + citrate  (intracellular)
   Genes: BP951000_RS01795 [BP951000_0368] or MetaCyc_GHZ5_367_MONOMER
   KEGG R00351

4. Acetyl-CoA:acetyl-CoA C-acetyltransferase, EC 2.3.1.16, 2.3.1.9
   CoA + acetoacetyl-CoA(4-) ⇌ 2 acetyl-CoA(4-)  (intracellular)
   Genes: BP951000_RS03130 [BP951000_0637] or BP951000_RS03475 [BP951000_0709] or BP951000_RS07620 [BP951000_1542]
   KEGG R00238

5. (3S)-3-carboxy-3-hydroxypropanoyl-CoA glyoxylate-lyase (acetyl-CoA-forming), EC 4.1.3.24
   acetyl-CoA(4-) + glyoxylate ⇌ (S)-malyl-CoA  (intracellular)
   KEGG R00473

6. (S)-Malate:CoA ligase (ADP-forming), EC 6.2.1.9
   CoA + ATP + (S)-malate ⇌ (S)-malyl-CoA + ADP + phosphate  (intracellular)
   KEGG R01256

7. L-Glutamate:ammonia ligase (ADP-forming), EC 6.3.1.2
   H(+) + L-glutamine zwitterion + ADP + phosphate ⇌ NH4(+) + ATP + L-glutamate  (intracellular)
   Genes: BP951000_RS00440 [BP951000_0088] or MetaCyc_GHZ5_87_MONOMER
   KEGG R00253

8. L-glutamate:ferredoxin oxidoreductase (transaminating), EC 1.4.7.1
   2 H(+) + 2 reduced ferredoxin + 2-oxoglutarate + L-glutamine zwitterion ⇌ 2 oxidized ferredoxin + 2 L-glutamate  (intracellular)
   Genes: MetaCyc_GHZ5_444_MONOMER or MetaCyc_GHZ5_726_MONOMER
   KEGG R00021

9. glycine synthase, EC 1.4.4.2, 1.8.1.4, 2.1.2.10
   glycine + (6S)-5,6,7,8-tetrahydrofolate + NAD(+) ⇌ NADH(2-) + CO(2) + NH4(+) + (6R)-5,10-methylenetetrahydrofolate  (intracellular)
   Genes: MetaCyc_GHZ5_1620_MONOMER
   KEGG R01221

10. 5,10-Methylenetetrahydrofolate:glycine hydroxymethyltransferase, EC 2.1.2.1
   (6R)-5,10-methylenetetrahydrofolate + H2O + glycine ⇌ L-serine + (6S)-5,6,7,8-tetrahydrofolate  (intracellular)
   Genes: glyA [BP951000_1528] or MetaCyc_GHZ5_1526_MONOMER or MetaCyc_GHZ5_1566_MONOMER
   KEGG R00945

11. L-Serine:glyoxylate aminotransferase, EC 2.6.1.45
   L-serine + glyoxylate ⇌ glycine + 3-hydroxypyruvate  (intracellular)
   Genes: glyA [BP951000_1528] or MetaCyc_GHZ5_364_MONOMER
   KEGG R00588

12. D-Glycerate:NADP+ 2-oxidoreductase, EC 1.1.1.79, 1.1.1.81, 1.1.1.92
   H(+) + 3-hydroxypyruvate + NADPH ⇌ D-glycerate + NADP(+)  (intracellular)
   Genes: MetaCyc_GHZ5_365_MONOMER
   KEGG R01392

13. ATP:(R)-glycerate 3-phosphotransferase, EC 2.7.1.31
   H(+) + 3-phospho-D-glycerate + ADP ⇌ D-glycerate + ATP  (intracellular)
   Genes: BP951000_RS03105 [BP951000_0632] or MetaCyc_GHZ5_631_MONOMER
   KEGG R01514

14. 10-Formyltetrahydrofolate amidohydrolase, EC 3.5.1.10
   H2O + 10-formyltetrahydrofolate(2-) ⇌ H(+) + formate + (6S)-5,6,7,8-tetrahydrofolate  (intracellular)
   KEGG R00944

15. 1,2-Ethanediol:NAD+ oxidoreductase, EC 1.1.1.77
   H(+) + NADH(2-) + glycolaldehyde ⇌ ethylene glycol + NAD(+)  (intracellular)
   Genes: fucO [BP951000_0138]
   KEGG R01781

16. (S)-malate:NAD+ oxidoreductase, EC 1.1.1.299, 1.1.1.37, 1.1.1.38
   H(+) + NADH(2-) + oxaloacetate ⇌ NAD(+) + (S)-malate  (intracellular)
   Genes: MetaCyc_GHZ5_2245_MONOMER
   KEGG R00342

17. 4-hydroxy-2-oxoglutarate glyoxylate-lyase (pyruvate-forming), EC 4.1.1.3, 4.1.2.14, 4.1.3.16
   pyruvate + glyoxylate ⇌ 4-hydroxy-2-oxoglutarate(2-)  (intracellular)
   Genes: BP951000_RS02355 [BP951000_0479]
   KEGG R00470

18. 2-Phosphoglycolate phosphohydrolase, EC 3.1.3.18
   H2O + 2-phosphonatoglycolate(3-) ⇌ glycolate + phosphate  (intracellular)
   Genes: BP951000_RS09450 [BP951000_1910] or BP951000_RS10885 [BP951000_2204]
   KEGG R01334

19. (3R)-3-Hydroxybutanoyl-CoA hydro-lyase, EC 1.1.1.36, 4.2.1.55
   H2O + crotonoyl-CoA(4-) ⇌ (R)-3-hydroxybutanoyl-CoA(4-)  (intracellular)
   Genes: BP951000_RS03470 [BP951000_0708] or MetaCyc_GHZ5_707_MONOMER
   KEGG R03027

20. hydrogen-peroxide:hydrogen-peroxide oxidoreductase, EC 1.11.1.21, 1.11.1.6
   2 H2O + dioxygen ⇌ 2 hydrogen peroxide  (intracellular)
   Genes: BP951000_RS01350 [BP951000_0277] or MetaCyc_GHZ5_276_MONOMER
   KEGG R00009

Genes: BP951000_RS01805, MetaCyc_GHZ5_369_MONOMER, BP951000_RS01795, MetaCyc_GHZ5_367_MONOMER, BP951000_RS03130, BP951000_RS03475, BP951000_RS07620, BP951000_RS00440, MetaCyc_GHZ5_87_MONOMER, BP951000_RS03105, MetaCyc_GHZ5_631_MONOMER, glyA, MetaCyc_GHZ5_1526_MONOMER, MetaCyc_GHZ5_1566_MONOMER, BP951000_RS02355, fucO, BP951000_RS09450, BP951000_RS10885, BP951000_RS03470, MetaCyc_GHZ5_707_MONOMER, BP951000_RS01350, MetaCyc_GHZ5_276_MONOMER, MetaCyc_GHZ5_364_MONOMER, MetaCyc_GHZ5_1620_MONOMER, MetaCyc_GHZ5_365_MONOMER, MetaCyc_GHZ5_444_MONOMER, MetaCyc_GHZ5_726_MONOMER, MetaCyc_GHZ5_2245_MONOMER